AGORA2 Salmonella enterica subsp enterica serovar Paratyphi C strain: Nucleotide salvage pathway
Organism: Salmonella enterica subsp enterica serovar Paratyphi C strain
4 reactions and 6 genes.

- Adenine + 5-Phospho-alpha-D-ribose 1-diphosphate => AMP + Diphosphate in the cytosol. Adenine Phosphoribosyltransferase (EC 2.4.2.7, 2.4.2.8), encoded by SPC_RS02450 or WP_000127350.1.
- Guanine + 5-Phospho-alpha-D-ribose 1-diphosphate => GMP + Diphosphate in the cytosol. Guanine Phosphoribosyltransferase (EC 2.4.2.22, 2.4.2.7, 2.4.2.8), encoded by SPC_RS00870 or SPC_RS01615.
- Hypoxanthine + 5-Phospho-alpha-D-ribose 1-diphosphate => IMP + Diphosphate in the cytosol. Hypoxanthine Phosphoribosyltransferase (Hypoxanthine) (EC 2.4.2.8), encoded by SPC_RS00870.
- 5-Phospho-alpha-D-ribose 1-diphosphate + uracil => Diphosphate + UMP in the cytosol. uracil phosphoribosyltransferase (EC 2.4.2.9), encoded by unknown gene and (SPC_RS05725 or WP_000706208.1).